One subsystem of Path2Models BMID000000140274, a genome-scale metabolic model of Dehalococcoides sp. (strain VS): 8 reactions and 8 genes.
The model assigns no subsystems; reactions are grouped by the KEGG pathway of their KEGG reaction, so a group may be only a fragment of its pathway. Arrows are two-way because the pipeline did not curate directions.

- H(+) + L-glutamine zwitterion + ADP + phosphate ⇌ NH4(+) + ATP + L-glutamate in the intracellular. L-Glutamate:ammonia ligase (ADP-forming) (EC 6.3.1.2), encoded by DhcVS_1369 or DhcVS_941 or MetaCyc_GJ8J_915_MONOMER.
- H(+) + 2-oxoglutarate + L-glutamine zwitterion + NADPH ⇌ NADP(+) + 2 L-glutamate in the intracellular. L-Glutamate:NADP+ oxidoreductase (transaminating) (EC 1.4.1.13), encoded by DhcVS_36 or MetaCyc_GJ8J_34_MONOMER.
- H(+) + NADH(2-) + 2-oxoglutarate + L-glutamine zwitterion ⇌ NAD(+) + 2 L-glutamate in the intracellular. L-glutamate:NAD+ oxidoreductase (transaminating) (EC 1.4.1.14), encoded by DhcVS_36 or MetaCyc_GJ8J_34_MONOMER.
- H2O + NAD(+) + L-glutamate ⇌ H(+) + NADH(2-) + NH4(+) + 2-oxoglutarate in the intracellular. L-glutamate:NAD+ oxidoreductase (deaminating) (EC 1.4.1.2, 1.4.1.3, 1.4.1.4), encoded by DhcVS_36.
- H2O + NADP(+) + L-glutamate ⇌ H(+) + NH4(+) + 2-oxoglutarate + NADPH in the intracellular. L-Glutamate:NADP+ oxidoreductase (deaminating) (EC 1.4.1.13, 1.4.1.2, 1.4.1.3, 1.4.1.4), encoded by DhcVS_36 or MetaCyc_GJ8J_34_MONOMER.
- 2 H(+) + 2 reduced ferredoxin + 2-oxoglutarate + L-glutamine zwitterion ⇌ 2 oxidized ferredoxin + 2 L-glutamate in the intracellular. L-glutamate:ferredoxin oxidoreductase (transaminating) (EC 1.4.7.1), encoded by MetaCyc_GJ8J_34_MONOMER.
- 3 H(+) + carbamoyl phosphate(2-) + 2 ADP + phosphate ⇌ CO(2) + NH4(+) + H2O + 2 ATP in the intracellular. Carbon-dioxide:ammonia ligase (ADP-forming,carbamate-phosphorylating) (EC 6.3.4.16), encoded by MetaCyc_GJ8J_957_MONOMER or MetaCyc_GJ8J_958_MONOMER.
- H(+) + bicarbonate ⇌ CO(2) + H2O in the intracellular. carbonate hydro-lyase (carbon-dioxide-forming) (EC 1.6.5.4, 4.2.1.1), encoded by DhcVS_937.

Genes: DhcVS_36, MetaCyc_GJ8J_34_MONOMER, DhcVS_1369, DhcVS_941, MetaCyc_GJ8J_915_MONOMER, DhcVS_937, MetaCyc_GJ8J_957_MONOMER, MetaCyc_GJ8J_958_MONOMER

Subsystem: Nitrogen metabolism